KBase model GCF_000723425.2: Transport, Inner Membrane
Organism: Mycobacterium marinum E11
12 reactions and 20 genes.
The model file names no subsystems; reactions are grouped by the subsystem or pathway that their identifiers have in BiGG, VMH, KEGG or MetaCyc, so a group may be only a fragment of its pathway.

reaction | equation | compartment | EC | gene rule | PMID
ATP phosphohydrolase (glycerol-3-phosphate-importing) | H2O [cytosol] + ATP [cytosol] + Glycerol-3-phosphate [extracellular space] -> ADP [cytosol] + Phosphate [cytosol] + H+ [cytosol] + Glycerol-3-phosphate [cytosol] | several | 3.6.3.20, 7.6.2.j | (MMARE11_RS14480 and MMARE11_RS08975) or MMARE11_RS08970 or MMARE11_RS08965 or MMARE11_RS08960 | -
L-arabinose transport via ABC system | H2O [cytosol] + ATP [cytosol] + L-Arabinose [extracellular space] -> ADP [cytosol] + Phosphate [cytosol] + H+ [cytosol] + L-Arabinose [cytosol] | several | - | MMARE11_RS17400 | -
ATP phosphohydrolase (disaccharide-importing) | H2O [cytosol] + ATP [cytosol] + Amylotriose [extracellular space] -> ADP [cytosol] + Phosphate [cytosol] + H+ [cytosol] + Amylotriose [cytosol] | several | 3.6.3.18 | MMARE11_RS19925 and MMARE11_RS19920 and MMARE11_RS19935 and MMARE11_RS19930 | -
Maltose-ABC transport | H2O [cytosol] + ATP [cytosol] + Maltose [extracellular space] -> ADP [cytosol] + Phosphate [cytosol] + H+ [cytosol] + Maltose [cytosol] | several | 3.6.3.18, 3.6.3.19, 3.A.1.1.- | MMARE11_RS19920 or MMARE11_RS17400 or (MMARE11_RS19925 and MMARE11_RS19935 and MMARE11_RS19930) | -
acetoacetate transport via proton symport | H+ [extracellular space] + Acetoacetate [extracellular space] <-> H+ [cytosol] + Acetoacetate [cytosol] | several | - | MMARE11_RS13695 | -
Butyrate transport via proton symport, reversible | H+ [extracellular space] + Butyrate [extracellular space] <-> H+ [cytosol] + Butyrate [cytosol] | several | - | MMARE11_RS13695 | -
Glycine betaine transport via ABC system | H2O [cytosol] + ATP [cytosol] + BET [extracellular space] -> ADP [cytosol] + Phosphate [cytosol] + H+ [cytosol] + BET [cytosol] | several | 3.A.1.12.- | (MMARE11_RS00185 and MMARE11_RS25385) or (MMARE11_RS17265 and MMARE11_RS25390) or MMARE11_RS25375 | -
nonpolar-amino-acid-transporting ATPase | H2O [cytosol] + ATP [cytosol] + L-Proline [extracellular space] -> ADP [cytosol] + Phosphate [cytosol] + H+ [cytosol] + L-Proline [cytosol] | several | 3.6.3.22 | (MMARE11_RS00185 and MMARE11_RS25385) or (MMARE11_RS17265 and MMARE11_RS25390) | -
manganese transport in via proton symport | Mn2+ [extracellular space] + H+ [extracellular space] -> Mn2+ [cytosol] + H+ [cytosol] | several | 2.A.55.-.- | MMARE11_RS12395 and MMARE11_RS01440 and MMARE11_RS21790 | -
maltohexaose transport via ABC system | H2O [cytosol] + ATP [cytosol] + Maltohexaose [extracellular space] -> ADP [cytosol] + Phosphate [cytosol] + H+ [cytosol] + Maltohexaose [cytosol] | several | - | MMARE11_RS19930 or MMARE11_RS19925 or MMARE11_RS19920 or MMARE11_RS19935 | -
ATP phosphohydrolase (polar-amino-acid-importing) | H2O [cytosol] + ATP [cytosol] + L-Glutamine [extracellular space] -> ADP [cytosol] + Phosphate [cytosol] + L-Glutamine [cytosol] + H+ [cytosol] | several | 3.6.3.21, 7.4.2.1 | MMARE11_RS03315 | -
D-Glucose-ABC transport | H2O [cytosol] + ATP [cytosol] + D-Glucose [extracellular space] -> ADP [cytosol] + Phosphate [cytosol] + D-Glucose [cytosol] + H+ [cytosol] | several | 7.5.2.- | MMARE11_RS17400 | -